A KEGG organism pathway
Organism: Thermosipho sp. 1063 (Prokaryotes > Bacteria > Thermotogota > Thermosipho)
Genes are placed on KEGG's reference pathway by orthology. The organism may not use every step.

Reactions:
- Enzyme N6-(dihydrolipoyl)lysine <=> Enzyme N6-(lipoyl)lysine. Enzyme N6-(dihydrolipoyl)lysine + NAD+ <=> Enzyme N6-(lipoyl)lysine + NADH + H+ (R07618, EC 1.8.1.4). Catalysed by dihydrolipoyl dehydrogenase: BG95_04310.
- 2-Oxoglutarate <=> Succinyl-CoA. 2 Reduced ferredoxin + Succinyl-CoA + CO2 + 2 H+ <=> 2 Oxidized ferredoxin + 2-Oxoglutarate + CoA (R01197, EC 1.2.7.11, 1.2.7.3). Catalysed by 2-oxoglutarate/2-oxoacid ferredoxin oxidoreductase subunit alpha: BG95_01020, BG95_01690; 2-oxoglutarate/2-oxoacid ferredoxin oxidoreductase subunit beta: BG95_00280, BG95_01685; 2-oxoglutarate ferredoxin oxidoreductase subunit delta: BG95_01025, BG95_01695; 2-oxoglutarate ferredoxin oxidoreductase subunit gamma: BG95_00285, BG95_01680.
- Succinyl-CoA <=> Succinate. ATP + Succinate + CoA <=> ADP + Orthophosphate + Succinyl-CoA (R00405, EC 6.2.1.5). Catalysed by succinyl-CoA synthetase alpha subunit: BG95_00910; succinyl-CoA synthetase beta subunit: BG95_00905.
- Pyruvate <=> Acetyl-CoA. 2 Reduced ferredoxin + Acetyl-CoA + CO2 + 2 H+ <=> 2 Oxidized ferredoxin + Pyruvate + CoA (R01196, EC 1.2.7.1, 1.2.7.11). Catalysed by pyruvate ferredoxin oxidoreductase alpha subunit: porA (BG95_02810); pyruvate ferredoxin oxidoreductase beta subunit: BG95_02815; pyruvate ferredoxin oxidoreductase delta subunit: BG95_02805; pyruvate ferredoxin oxidoreductase gamma subunit: BG95_02800; 2-oxoglutarate/2-oxoacid ferredoxin oxidoreductase subunit alpha: BG95_01020, BG95_01690; 2-oxoglutarate/2-oxoacid ferredoxin oxidoreductase subunit beta: BG95_00280, BG95_01685.
- Oxaloacetate => Phosphoenolpyruvate. ATP + Oxaloacetate <=> ADP + Phosphoenolpyruvate + CO2 (R00341, EC 4.1.1.49). Catalysed by phosphoenolpyruvate carboxykinase (ATP): BG95_07010.

Compounds on the reference map, across all species:
Pyruvate; Acetyl-CoA; 2-Oxoglutarate; Oxaloacetate; Succinate; Thiamin diphosphate; Phosphoenolpyruvate; Succinyl-CoA; Fumarate; (S)-Malate; Citrate; Isocitrate; cis-Aconitate; 2-(alpha-Hydroxyethyl)thiamine diphosphate; Oxalosuccinate; 3-Carboxy-1-hydroxypropyl-ThPP; Enzyme N6-(lipoyl)lysine; Enzyme N6-(dihydrolipoyl)lysine; [Dihydrolipoyllysine-residue succinyltransferase] S-succinyldihydrolipoyllysine; [Dihydrolipoyllysine-residue acetyltransferase] S-acetyldihydrolipoyllysine

This pathway is Citrate cycle (TCA cycle) - Thermosipho sp. 1063.
KEGG pathway thp00020
Class: Metabolism > Carbohydrate metabolism

The citrate cycle (TCA cycle, Krebs cycle) is an important aerobic pathway for the final steps of the oxidation of carbohydrates and fatty acids. The cycle starts with acetyl-CoA, the activated form of acetate, derived from glycolysis and pyruvate oxidation for carbohydrates and from beta oxidation of fatty acids. The two-carbon acetyl group in acetyl-CoA is transferred to the four-carbon compound of oxaloacetate to form the six-carbon compound of citrate. In a series of reactions two carbons in citrate are oxidized to CO2 and the reaction pathway supplies NADH for use in the oxidative phosphorylation and other metabolic processes. The pathway also supplies important precursor metabolites including 2-oxoglutarate. At the end of the cycle the remaining four-carbon part is transformed back to oxaloacetate. According to the genome sequence data, many organisms seem to lack genes for the full cycle, but contain genes for specific segments.

Modules complete in this genome:
- Gluconeogenesis, oxaloacetate => fructose-6P (M00003)
- Pyruvate oxidation, pyruvate => acetyl-CoA (M00307)

Related pathways:
- Glycolysis / Gluconeogenesis; Fatty acid biosynthesis; Fatty acid degradation; Oxidative phosphorylation; Arginine biosynthesis; Alanine, aspartate and glutamate metabolism; Valine, leucine and isoleucine degradation; Tyrosine metabolism; D-Amino acid metabolism; Glyoxylate and dicarboxylate metabolism
